Alanine and aspartate metabolism in Alistipes shahii WAL 8301
Subsystem of AGORA 1.03 Alistipes shahii WAL 8301, a genome-scale metabolic model of Alistipes shahii WAL 8301. It holds 9 reactions and 10 genes.

- L-alanine + H2O + NAD+ <=> H+ + NADH + Ammonium + pyruvate in the cytosol. Alanine dehydrogenase (EC 1.4.1.1), encoded by g.3099.peg.903.
- L-alanine <=> D-alanine in the cytosol. Alanine Racemase (EC 5.1.1.1), encoded by 717959.3.peg.1144.
- 2 D-alanine + ATP => ADP + D-Alanyl-D-alanine + H+ + phosphate in the cytosol. D-alanine--D-alanine ligase (EC 6.3.2.4), encoded by unknown gene.
- N(omega)-(L-Arginino)succinate <=> L-argininium(1+) + Fumarate in the cytosol. Argininosuccinate Lyase (EC 4.3.2.1), encoded by 717959.3.peg.204.
- L-aspartate(1-) + ATP + L-citrulline <=> AMP + N(omega)-(L-Arginino)succinate + H+ + Diphosphate in the cytosol. argininosuccinate synthase, reversible, encoded by 717959.3.peg.211.
- L-aspartate(1-) + ATP + Ammonium => AMP + L-asparagine + H+ + Diphosphate in the cytosol. asparagine synthetase (EC 6.3.1.1, 6.3.5.4), encoded by 717959.3.peg.1081.
- L-asparagine + H2O => L-aspartate(1-) + Ammonium in the cytosol. L-Asparagine Amidohydrolase / Cyanoamino Acid Metabolism / Nitrogen Metabolism Ec:3.5.1.1 Ec:3.5.1.38, encoded by 717959.3.peg.86.
- L-aspartate(1-) => Fumarate + Ammonium in the cytosol. L-aspartase (EC 4.3.1.1), encoded by 717959.3.peg.800.
- 2-Oxoglutarate + L-aspartate(1-) <=> L-glutamate(1-) + Oxaloacetate in the cytosol. Aspartate Transaminase (EC 2.6.1.1), encoded by 717959.3.peg.1199 or 717959.3.peg.2018 or 717959.3.peg.979.